SRR22360831_bin.3 (ParkinsonLab/Chicken_microbiome): Reactions with no subsystem
Organism: an organism or community that the file does not name
99 reactions and 2 genes.

reaction | equation | compartment | EC | gene rule | PMID
Na+/K+-exchanging ATPase | ATP [cytosol] + H2O [cytosol] + Na+ [cytosol] + K+ [extracellular space] => H+ [cytosol] + ADP [cytosol] + Phosphate [cytosol] + Na+ [extracellular space] + K+ [cytosol] | several | - | k141_8973_4761_2254 or k141_94762_3_1901 | -
ITP:D-fructose 6-phosphotransferase | ITP + D-Fructose => H+ + IDP + D-fructose-6-phosphate | cytosol | 2.7.1.1 | - | -
diphosphate:D-fructose-6-phosphate 1-phosphotransferase | PPi + D-fructose-6-phosphate => H+ + Phosphate + D-fructose-1,6-bisphosphate | cytosol | 2.7.1.90 | - | -
UTP:D-fructose-6-phosphate 1-phosphotransferase | UTP + D-fructose-6-phosphate => H+ + UDP + D-fructose-1,6-bisphosphate | cytosol | 2.7.1.11 | - | -
D-glucose-6-phosphate aldose-ketose-isomerase | D-glucose-6-phosphate <=> D-fructose-6-phosphate | cytosol | 5.3.1.9 | - | -
Glucosamine-6-phosphate deaminase | H2O + D-Glucosamine1-phosphate <=> D-fructose-6-phosphate + NH3 | cytosol | - | - | -
Carbamoyl-phosphate:putrescine carbamoyltransferase | Putrescine + Carbamoylphosphate <=> H+ + Phosphate + N-Carbamoylputrescine | cytosol | 2.1.3.6 | - | -
2-methyl-branched-chain-acyl-CoA:NAD+ 2-oxidoreductase | H+ + NADH + Tiglyl-CoA => NAD + 2-Methylbutyryl-CoA | cytosol | 1.3.1.52 | - | -
b-ketoacyl synthetase (Anteiso-C17:0) | 17 H+ + 12 NADPH + 6 Malonyl-CoA + 2-Methylbutyryl-CoA => 5 H2O + 7 CoA + 12 NADP + 6 CO2 + fa12 | cytosol | - | - | -
FACOAL170(anteiso) | ATP + CoA + fa12 => AMP + PPi + fa12coa | cytosol | 6.2.1.3 | - | -
anteisoheptadecanoyl-glycerol-3-phosphate O-acyltransferase | Glycerol-3-phosphate + fa12coa => CoA + 1-anteisoheptadecanoyl-sn-glycerol 3-phosphate | cytosol | 2.3.1.15 | - | -
anteisoheptadecanoyl-1-acylglycerol-3-phosphate O-acyltransferase | fa12coa + 1-anteisoheptadecanoyl-sn-glycerol 3-phosphate => H+ + CoA + 1,2-dianteisoheptadecanoyl-sn-glycerol 3-phosphate | cytosol | 2.3.1.51 | - | -
anteisoheptadecanoyl-phosphatidate cytidylyltransferase | CTP + 1,2-dianteisoheptadecanoyl-sn-glycerol 3-phosphate <=> H+ + PPi + CDP-1,2-dianteisoheptadecanoylglycerol | cytosol | 2.7.7.41 | - | -
anteisoheptadecanoyl-CDPdiacylglycerol-serine O-phosphatidyltransferase | L-Serine + CDP-1,2-dianteisoheptadecanoylglycerol => 2 H+ + CMP + Dianteisoheptadecanoylphosphatidylserine | cytosol | 2.7.8.8 | - | -
anteisoheptadecanoyl-phosphatidylserine decarboxylase | 2 H+ + Dianteisoheptadecanoylphosphatidylserine <=> CO2 + Dianteisoheptadecanoylphosphatidylethanolamine | cytosol | 4.1.1.65 | - | -
Bacterial Gram-positive biomass reaction | 41.3099 ATP + 36.5026 H2O + 0.131709 L-Methionine + 0.00516549 S-Adenosyl-L-methionine + 0.00516549 NAD + 0.00516549 CoA + 0.00516549 NADP + 0.0434226 UTP + 0.31049 L-Alanine + 0.475007 Glycine + 0.0652348 GTP + 0.0401911 CTP + 0.302882 L-Glutamine + 0.302882 L-Glutamate + 0.0142772 dATP + 0.02779 dGTP + 0.375631 L-Lysine + 0.00516549 Heme + 0.00729432 Mn2+ + 0.00729432 Co2+ + 0.00729432 Ca2+ + 0.128856 L-Tyrosine + 0.224428 L-Arginine + 0.172125 L-Aspartate + 0.0660921 L-Cysteine + 0.0950965 L-Histidine + 0.313819 L-Isoleucine + 0.186865 L-Proline + 0.25153 L-Serine + 0.21682 L-Threonine + 0.0632392 L-Tryptophan + 0.357087 L-Valine + 0.00729432 K+ + 0.00729432 Mg + 0.0142772 TTP + 0.02779 dCTP + 0.172125 L-Asparagine + 0.403209 L-Leucine + 0.204458 L-Phenylalanine + 0.00729432 Sulfate + 0.00729432 Fe2+ + 0.00729432 fe3 + 0.00729432 Cu2+ + 0.00729432 Zn2+ + 0.00729432 Cl- + 0.00516549 GSH + 0.00516549 FAD + 0.00516549 TPP + 0.00516549 ACP + 0.00516549 10-Formyltetrahydrofolate + 0.00516549 Putrescine + 0.00516549 Spermidine + 0.00516549 5-Methyltetrahydrofolate + 0.00516549 Pyridoxal phosphate + 0.00516549 Tetrahydrofolate + 0.00516549 Riboflavin + 0.00516549 Calomide + 0.00516549 Siroheme + 0.00868944 Phosphatidylglycerol dioctadecanoyl + 0.00868944 Stearoylcardiolipin (B. subtilis) + 0.00868944 Diisoheptadecanoylphosphatidylglycerol + 0.00868944 Isoheptadecanoylcardiolipin (B. subtilis) + 0.00868944 Dianteisoheptadecanoylphosphatidylglycerol + 0.00868944 Anteisoheptadecanoylcardiolipin (B. subtilis) + 0.00868944 phosphatidylethanolamine dioctadecanoyl + 0.00868944 Dianteisoheptadecanoylphosphatidylethanolamine + 0.00868944 Diisoheptadecanoylphosphatidylethanolamine + 0.00189231 Bactoprenyl diphosphate + 0.00189231 tcam + 0.00189231 Peptidoglycan polymer (n subunits) + 0.00189231 glycerol teichoic acid (n=45), linked, unsubstituted + 0.00189231 glycerol teichoic acid (n=45), linked, D-ala substituted + 0.00189231 glycerol teichoic acid (n=45), linked, glucose substituted + 0.00189231 Stearoyllipoteichoic acid (n=24), linked, unsubstituted + 0.00189231 Isoheptadecanoyllipoteichoic acid (n=24), linked, unsubstituted + 0.00189231 Anteisoheptadecanoyllipoteichoic acid (n=24), linked, unsubstituted + 0.00189231 Stearoyllipoteichoic acid (n=24), linked, glucose substituted + 0.00189231 Isoheptadecanoyllipoteichoic acid (n=24), linked, glucose substituted + 0.00189231 Anteisoheptadecanoyllipoteichoic acid (n=24), linked, glucose substituted + 0.00189231 Stearoyllipoteichoic acid (n=24), linked, N-acetyl-D-glucosamine + 0.00189231 Isoheptadecanoyllipoteichoic acid (n=24), linked, N-acetyl-D-glucosamine + 0.00189231 Anteisoheptadecanoyllipoteichoic acid (n=24), linked, N-acetyl-D-glucosamine + 0.00189231 Stearoyllipoteichoic acid (n=24), linked, D-alanine substituted + 0.00189231 Isoheptadecanoyllipoteichoic acid (n=24), linked, D-alanine substituted + 0.00189231 Anteisoheptadecanoyllipoteichoic acid (n=24), linked, D-alanine substituted => 41.257 H+ + 41.257 ADP + 41.2497 Phosphate + 0.285898 PPi + 0.00516549 apo-ACP + 0.00516549 Dimethylbenzimidazole + 0.00516549 Cobinamide + 0.00756924 Peptidoglycan polymer (n-1 subunits) + Biomass | cytosol | - | - | -
Teichoic acid (unsubstituted) export | Peptidoglycan polymer (n-1 subunits) + Prenol-45n teichoic acid <=> H+ + glycerol teichoic acid (n=45), linked, unsubstituted + Undecaprenylphosphate | cytosol | 7.5.2.4, 3.6.3.40 | - | -
Teichoic acid (glucose substituted) export | Peptidoglycan polymer (n-1 subunits) + Prenol-45n teichoic acid-glucose substituted <=> H+ + glycerol teichoic acid (n=45), linked, glucose substituted + Undecaprenylphosphate | cytosol | 7.5.2.4, 3.6.3.40 | - | -
Teichoic acid (D-alanine substituted) export | Peptidoglycan polymer (n-1 subunits) + Prenol-45n teichoic acid-alanine substituted <=> H+ + glycerol teichoic acid (n=45), linked, D-ala substituted + Undecaprenylphosphate | cytosol | 7.5.2.4, 3.6.3.40 | - | -
Peptidoglycan subunit synthesis | Undecaprenyl-diphospho-N-acetylmuramoyl--N-acetylglucosamine-L-ala-D-glu-meso-2-6-diaminopimeloyl-D-ala-D-ala + Peptidoglycan polymer (n-1 subunits) <=> Bactoprenyl diphosphate + Peptidoglycan polymer (n subunits) | cytosol | - | - | -
anteisoheptadecanoyl-CDPdiacylglycerol:sn-glycerol-3-phosphate 3-phosphatidyltransferase | Glycerol-3-phosphate + CDP-1,2-dianteisoheptadecanoylglycerol <=> CMP + Dianteisoheptadecanoylphosphatidylglycerophosphate | cytosol | 2.7.8.5 | - | -
anteisoheptadecanoyl-Phosphatidylglycerophosphate phosphohydrolase | H2O + Dianteisoheptadecanoylphosphatidylglycerophosphate => H+ + Phosphate + Dianteisoheptadecanoylphosphatidylglycerol | cytosol | 3.1.3.27 | - | -
anteisoheptadecanoyl-cardiolipin synthase | 2 Dianteisoheptadecanoylphosphatidylglycerol <=> Anteisoheptadecanoylcardiolipin (B. subtilis) + Glycerol | cytosol | - | - | -
stearoyl-cardiolipin synthase | 2 Phosphatidylglycerol dioctadecanoyl <=> Stearoylcardiolipin (B. subtilis) + Glycerol | cytosol | - | - | -
isoheptadecanoyl-cardiolipin synthase | 2 Diisoheptadecanoylphosphatidylglycerol <=> Isoheptadecanoylcardiolipin (B. subtilis) + Glycerol | cytosol | - | - | -
anteisoheptadecanoyl-phosphatidic acid phosphatase | H2O + 1,2-dianteisoheptadecanoyl-sn-glycerol 3-phosphate => H+ + Phosphate + 1,2-Dianteisoheptadecanoyl-sn-glycerol | cytosol | 3.1.3.4 | - | -
anteisoheptadecanoyl-UDP-glucosyltransferase (monoglucosyl) | UDP-glucose + 1,2-Dianteisoheptadecanoyl-sn-glycerol <=> UDP + Monoglucosyl-1,2 dianteisoheptadecanoylglycerol | cytosol | - | - | -
anteisoheptadecanoyl-UDP-glucosyltransferase (diglucosyl) | UDP-glucose + Monoglucosyl-1,2 dianteisoheptadecanoylglycerol <=> UDP + Diglucosyl-1,2 dianteisoheptadecanoylglycerol | cytosol | - | - | -
anteisoheptadecanoyl-lipoteichoic acid synthesis (n=24), linked, unsubstituted | 24 CDPglycerol + Diglucosyl-1,2 dianteisoheptadecanoylglycerol <=> 24 H+ + 24 CMP + Anteisoheptadecanoyllipoteichoic acid (n=24), linked, unsubstituted | cytosol | 2.7.8.12 | - | -
anteisoheptadecanoyl-lipoteichoic acid synthesis (n=24), linked, glucose substituted | 24 UDP-glucose + Anteisoheptadecanoyllipoteichoic acid (n=24), linked, unsubstituted <=> 24 UDP + Anteisoheptadecanoyllipoteichoic acid (n=24), linked, glucose substituted | cytosol | 2.4.1.52 | - | -
anteisoheptadecanoyl-lipoteichoic acid synthesis (n=24), linked, N-acetylglucosamine substituted | 24 UDP-N-acetylglucosamine + Anteisoheptadecanoyllipoteichoic acid (n=24), linked, unsubstituted <=> 24 UDP + Anteisoheptadecanoyllipoteichoic acid (n=24), linked, N-acetyl-D-glucosamine | cytosol | 2.7.8.- | - | -
anteisoheptadecanoyl-lipoteichoic acid synthesis (n=24), unlinked, D-alanine substituted | 24 ATP + 24 D-Alanine + Anteisoheptadecanoyllipoteichoic acid (n=24), linked, unsubstituted => 24 AMP + 48 H+ + 24 PPi + Anteisoheptadecanoyllipoteichoic acid (n=24), linked, D-alanine substituted | cytosol | - | - | -
L-aspartate:NAD+ oxidoreductase (deaminating) | H2O + NAD + L-Aspartate <=> H+ + NADH + NH3 + Oxaloacetate | cytosol | 1.4.1.21 | - | -
2C-methyl-D-erythritol 2,4 cyclodiphosphate dehydratase | H+ + NADH + 2-C-methyl-D-erythritol2-4-cyclodiphosphate => H2O + NAD + 1-Hydroxy-2-methyl-2-butenyl 4-diphosphate | cytosol | - | - | -
iron (III) dicitrate transport via ABC system | ATP [cytosol] + H2O [cytosol] + fe3 [extracellular space] + 2 Citrate [extracellular space] => H+ [cytosol] + ADP [cytosol] + Phosphate [cytosol] + fe3 [cytosol] + 2 Citrate [cytosol] | several | - | - | -
fumarate reductase | Fumarate + 2-Demethylmenaquinol 8 => Succinate + 2-Demethylmenaquinone 8 | cytosol | 1.3.5.4 | - | -
pyridoxine 5'-phosphate oxidase (anaerboic | NAD + Pyridoxine phosphate <=> H+ + NADH + Pyridoxal phosphate | cytosol | - | - | -
protoporphyrinogen oxidase (anaerobic) | 3 Fumarate + ProtoporphyrinogenIX => 3 Succinate + Protoporphyrin | cytosol | 1.3.3.4 | - | -
UDP-N-acetylglucosamine pyrophosphorylase | UTP + N-Acetyl-D-glucosamine1-phosphate => PPi + UDP-N-acetyl-D-galactosamine | cytosol | - | - | -
TECA4S | H2O + 30 UDP-glucose + 30 UDP-N-acetyl-D-galactosamine <=> 30 H+ + 30 UDP + 30 UMP + tcam | cytosol | - | - | -
phosphopantothenate-cysteine ligase | CTP + L-Cysteine + 4-phosphopantothenate => H+ + Phosphate + CDP + (R)-4'-Phosphopantothenoyl-L-cysteine | cytosol | - | - | -
phosphoribosylaminoimidazole carboxylase (ATP-dependent) | ATP + H2O + CO2 + AIR => 2 H+ + ADP + Phosphate + 5'-Phosphoribosyl-4-carboxy-5-aminoimidazole | cytosol | - | - | -
choline dehydrogenase (FAD-dependent) | H+ + FAD + Choline => Betaine aldehyde + FADH2 | cytosol | 1.1.99.1 | - | -
Acetaldehyde dehydrogenase | 2 H+ + 2 NADH + Acetyl-CoA => 2 NAD + CoA + Ethanol | cytosol | - | - | -
CDP-glycerol:poly(glycerophosphate) glycerophosphotransferase | 45 CDPglycerol + N-Acetyl-beta-D-mannosaminyl-1,4-N-acetyl-D- glucosaminyldiphosphoundecaprenol <=> 45 H+ + 45 CMP + Prenol-45n teichoic acid | cytosol | 2.7.8.12 | - | -
D-alanine-poly(phosphoribitol) ligase | 45 ATP + 45 D-Alanine + Prenol-45n teichoic acid => 45 AMP + 90 H+ + 45 PPi + Prenol-45n teichoic acid-alanine substituted | cytosol | 6.1.1.13 | - | -
Poly(glycerol-phosphate) alpha-glucosyltransferase | 45 UDP-glucose + Prenol-45n teichoic acid <=> 45 UDP + Prenol-45n teichoic acid-glucose substituted | cytosol | 2.4.1.52 | - | -
stearoyl-1-acylglycerol-3-phosphate O-acyltransferase | H+ + strcoa + 1-octadecanoyl-sn-glycerol 3-phosphate => CoA + 1,2-dioctadecanoyl-sn-glycerol 3-phosphate | cytosol | 2.3.1.51 | - | -
CDP-diacylglycerol synthetase (n-C18:0) | CTP + 1,2-dioctadecanoyl-sn-glycerol 3-phosphate => H+ + PPi + CDP-1,2-dioctadecanoylglycerol | cytosol | 2.7.7.41 | - | -
Phosphatidylglycerol synthase (n-C18:0) | Glycerol-3-phosphate + CDP-1,2-dioctadecanoylglycerol => CMP + Phosphatidylglycerophosphate dioctadecanoyl | cytosol | 2.7.8.5 | - | -
phosphatidylglycerol phosphate phosphatase (n-C18:0) | H2O + Phosphatidylglycerophosphate dioctadecanoyl => H+ + Phosphate + Phosphatidylglycerol dioctadecanoyl | cytosol | 3.1.3.27 | - | -
Phosphatidylserine syntase (n-C18:0) | L-Serine + CDP-1,2-dioctadecanoylglycerol => 2 H+ + CMP + phosphatidylserine dioctadecanoyl | cytosol | 2.7.8.8 | - | -
Phosphatidylserine decarboxylase (n-C18:0) | 2 H+ + phosphatidylserine dioctadecanoyl => CO2 + phosphatidylethanolamine dioctadecanoyl | cytosol | 4.1.1.65 | - | -
Phosphatidate phosphatase (n-C18:0) | H2O + 1,2-dioctadecanoyl-sn-glycerol 3-phosphate => H+ + Phosphate + 1,2-Diacyl-sn-glycerol dioctadecanoyl | cytosol | 3.1.3.4 | - | -
stearoyl-UDP-glucosyltransferase (monoglucosyl) | UDP-glucose + 1,2-Diacyl-sn-glycerol dioctadecanoyl <=> UDP + Monoglucosyl-1,2 distearoylglycerol | cytosol | - | - | -
stearoyl-UDP-glucosyltransferase (diglucosyl) | UDP-glucose + Monoglucosyl-1,2 distearoylglycerol <=> UDP + Diglucosyl-1,2 distearoylglycerol | cytosol | - | - | -
stearoyl-lipoteichoic acid synthesis (n=24), linked, unsubstituted | 24 CDPglycerol + Diglucosyl-1,2 distearoylglycerol <=> 24 H+ + 24 CMP + Stearoyllipoteichoic acid (n=24), linked, unsubstituted | cytosol | 2.7.8.12 | - | -
stearoyl-lipoteichoic acid synthesis (n=24), linked, glucose substituted | 24 UDP-glucose + Stearoyllipoteichoic acid (n=24), linked, unsubstituted <=> 24 UDP + Stearoyllipoteichoic acid (n=24), linked, glucose substituted | cytosol | 2.4.1.52 | - | -
stearoyl-lipoteichoic acid synthesis (n=24), linked, N-acetylglucosamine substituted | 24 UDP-N-acetylglucosamine + Stearoyllipoteichoic acid (n=24), linked, unsubstituted <=> 24 UDP + Stearoyllipoteichoic acid (n=24), linked, N-acetyl-D-glucosamine | cytosol | 2.7.8.- | - | -
stearoyl-lipoteichoic acid synthesis (n=24), unlinked, D-alanine substituted | 24 ATP + 24 D-Alanine + Stearoyllipoteichoic acid (n=24), linked, unsubstituted => 24 AMP + 48 H+ + 24 PPi + Stearoyllipoteichoic acid (n=24), linked, D-alanine substituted | cytosol | - | - | -
rxn11139 | Phosphate + Maltose <=> Glucose-1-phosphate + D-Glucose | cytosol | - | - | -
Polyphosphate-glucokinase-reversible | D-Glucose + Triphosphate => H+ + PPi + D-glucose-6-phosphate | cytosol | - | - | -
rxn11165 | Phosphoenolpyruvate + 3-phosphoshikimate <=> Phosphate + 5-enolpyruvyl-3-phosphoshikimate | cytosol | - | - | -
rxn11038 | 5-enolpyruvyl-3-phosphoshikimate <=> Phosphate + Chorismate | cytosol | - | - | -
para-aminobenzoate synthetase component II | L-Glutamine + Chorismate => H+ + Pyruvate + L-Glutamate + ABEE | cytosol | - | - | -
rxn11174 | Pyruvate + L-Glutamate <=> 2-Oxoglutarate + D-Alanine | cytosol | - | - | -
isoheptadecanoyl-lipoteichoic acid synthesis (n=24), unlinked, D-alanine substituted | 24 ATP + 24 D-Alanine + Isoheptadecanoyllipoteichoic acid (n=24), linked, unsubstituted => 24 AMP + 48 H+ + 24 PPi + Isoheptadecanoyllipoteichoic acid (n=24), linked, D-alanine substituted | cytosol | - | - | -
Dihydropteroate synthase | ABEE + 2-amino-6-(hydroxymethyl)-7,8-dihydropteridin-4-ol <=> H2O + Dihydropteroate | cytosol | - | - | -
acetyl-CoA carboxylase carboxyl transferase subunit alpha | ATP + H2O + Acetyl-CoA + CO2 => 2 H+ + ADP + Phosphate + Malonyl-CoA | cytosol | - | - | -
b-ketoacyl synthetase (Iso-C17:0) | 17 H+ + 12 NADPH + 6 Malonyl-CoA + Isovaleryl-CoA => 5 H2O + 7 CoA + 12 NADP + 6 CO2 + fa11 | cytosol | - | - | -
FACOAL170(ISO) | ATP + CoA + fa11 => AMP + PPi + fa11coa | cytosol | 6.2.1.3 | - | -
isoheptadecanoyl-glycerol-3-phosphate O-acyltransferase | Glycerol-3-phosphate + fa11coa => CoA + 1-isoheptadecanoyl-sn-glycerol 3-phosphate | cytosol | 2.3.1.15 | - | -
isoheptadecanoyl-1-acylglycerol-3-phosphate O-acyltransferase | fa11coa + 1-isoheptadecanoyl-sn-glycerol 3-phosphate => H+ + CoA + 1,2-diisoheptadecanoyl-sn-glycerol 3-phosphate | cytosol | 2.3.1.51 | - | -
isoheptadecanoyl-phosphatidate cytidylyltransferase | CTP + 1,2-diisoheptadecanoyl-sn-glycerol 3-phosphate <=> H+ + PPi + CDP-1,2-diisoheptadecanoylglycerol | cytosol | 2.7.7.41 | - | -
isoheptadecanoyl-CDPdiacylglycerol-serine O-phosphatidyltransferase | L-Serine + CDP-1,2-diisoheptadecanoylglycerol => 2 H+ + CMP + Diisoheptadecanoylphosphatidylserine | cytosol | 2.7.8.8 | - | -
isoheptadecanoyl-phosphatidylserine decarboxylase | 2 H+ + Diisoheptadecanoylphosphatidylserine <=> CO2 + Diisoheptadecanoylphosphatidylethanolamine | cytosol | 4.1.1.65 | - | -
isoheptadecanoyl-CDPdiacylglycerol:sn-glycerol-3-phosphate 3-phosphatidyltransferase | Glycerol-3-phosphate + CDP-1,2-diisoheptadecanoylglycerol <=> CMP + Diisoheptadecanoylphosphatidylglycerophosphate | cytosol | 2.7.8.5 | - | -
isoheptadecanoyl-Phosphatidylglycerophosphate phosphohydrolase | H2O + Diisoheptadecanoylphosphatidylglycerophosphate => H+ + Phosphate + Diisoheptadecanoylphosphatidylglycerol | cytosol | 3.1.3.27 | - | -
isoheptadecanoyl-phosphatidic acid phosphatase | H2O + 1,2-diisoheptadecanoyl-sn-glycerol 3-phosphate => H+ + Phosphate + 1,2-Diisoheptadecanoyl-sn-glycerol | cytosol | 3.1.3.4 | - | -
isoheptadecanoyl-UDP-glucosyltransferase (monoglucosyl) | UDP-glucose + 1,2-Diisoheptadecanoyl-sn-glycerol <=> UDP + Monoglucosyl-1,2 diisoheptadecanoylglycerol | cytosol | - | - | -
isoheptadecanoyl-UDP-glucosyltransferase (diglucosyl) | UDP-glucose + Monoglucosyl-1,2 diisoheptadecanoylglycerol <=> UDP + Diglucosyl-1,2 diisoheptadecanoylglycerol | cytosol | - | - | -
isoheptadecanoyl-lipoteichoic acid synthesis (n=24), linked, unsubstituted | 24 CDPglycerol + Diglucosyl-1,2 diisoheptadecanoylglycerol <=> 24 H+ + 24 CMP + Isoheptadecanoyllipoteichoic acid (n=24), linked, unsubstituted | cytosol | 2.7.8.12 | - | -
isoheptadecanoyl-lipoteichoic acid synthesis (n=24), linked, glucose substituted | 24 UDP-glucose + Isoheptadecanoyllipoteichoic acid (n=24), linked, unsubstituted <=> 24 UDP + Isoheptadecanoyllipoteichoic acid (n=24), linked, glucose substituted | cytosol | 2.4.1.52 | - | -
isoheptadecanoyl-lipoteichoic acid synthesis (n=24), linked, N-acetylglucosamine substituted | 24 UDP-N-acetylglucosamine + Isoheptadecanoyllipoteichoic acid (n=24), linked, unsubstituted <=> 24 UDP + Isoheptadecanoyllipoteichoic acid (n=24), linked, N-acetyl-D-glucosamine | cytosol | 2.7.8.- | - | -
ribose-phosphate pyrophosphokinase | dATP + ribose-5-phosphate <=> H+ + dAMP + PRPP | cytosol | - | - | -
acetyl-CoA:corrinoid protein O-acetyltransferase | 2 H+ + Acetyl-CoA + Corrinoid <=> CoA + CO + Methylcorrinoid | cytosol | 2.3.1.169 | - | -
dimethylglycine dehydrogenase | H+ + H2O + FAD + Dimethylglycine <=> Formaldehyde + Sarcosine + FADH2 | cytosol | 1.5.99.2 | - | -
Dihydroneopterin aldolase | Dihydroneopterin <=> Glycolaldehyde + 2-amino-6-(hydroxymethyl)-7,8-dihydropteridin-4-ol | cytosol | - | - | -
sirohydrochlorin dehydrogenase | NADP + Precorrin 2 <=> 2 H+ + NADPH + Sirohydrochlorin | cytosol | - | - | -
sirohydrochlorin ferrochelatase | Fe2+ + Sirohydrochlorin <=> 2 H+ + Siroheme | cytosol | - | - | -
Enoyl-CoA-hydratase-1 | H+ + H2O + Tiglyl-CoA <=> 3-Hydroxy-2-methyl-butyryl-CoA | cytosol | 4.2.1.17 | - | -
3-hydroxy-2-methylbutyryl-CoA-dehydrogenase | NAD + 3-Hydroxy-2-methyl-butyryl-CoA <=> 2 H+ + NADH + 2-Methylacetoacetyl-CoA | cytosol | 1.1.1.178 | - | -
CTP:D-fructose-6-phosphate 1-phosphotransferase | CTP + 6-O-phosphonato-beta-D-fructofuranose => H+ + CDP + 1,6-di-O-phosphonato-beta-D-fructofuranose | cytosol | 2.7.1.11 | - | -
S-methyl-5-thioribose-1-phosphate isomerase | 5-Deoxyribose-1-phosphate <=> 5-deoxy-D-ribulose-1-phosphate-c0 | cytosol | - | - | -
5-deoxyribulose-1-phosphate aldolase | 5-deoxy-D-ribulose-1-phosphate-c0 <=> Acetaldehyde + Glycerone-phosphate | cytosol | - | - | -
L-aspartate oxidase | Glycerone-phosphate + L-Aspartate + FAD => 2 H2O + Phosphate + Quinolinate + FADH2 | cytosol | - | - | -
N-acetylglucosaminidase, extracellular | H2O + N-Acetyl-beta-D-glucosaminyl-1,6-(N-acetyl-beta-D-glucosaminyl-1,3)- N-acetyl-D-galactosaminyl-R => N-Acetyl-D-glucosamine + N-Acetyl-beta-D-glucosaminyl-1,3-N-acetyl-D-galactosaminyl-R | extracellular space | - | - | -
alpha or beta glcosidase (acting on maltoundecaose) | 5 H2O + Maltoundecaose => D-Glucose + 5 Maltose | extracellular space | 3.2.1.1 | - | -
methylene tetrahydrofolate reductase (bifurcating) | 2 NAD + 2 Reducedferredoxin + 5-Methyltetrahydrofolate <=> 2 NADH + 2 Oxidizedferredoxin + 5-10-Methylenetetrahydrofolate | cytosol | - | - | -